One subsystem of 1496.3125.PATRIC.KEGGprot.bhi (csbl/cdifficile_diet_interactions), a genome-scale metabolic model of an organism or community that the file does not name: 9 reactions and 27 genes.
The model file names no subsystems; reactions are grouped by the subsystem or pathway that their identifiers have in BiGG, VMH, KEGG or MetaCyc, so a group may be only a fragment of its pathway.
Gene identifiers with a prefix, such as roc:HF520_14930, appear to be sequence matches in KEGG and can belong to other species.

- (R)-S-Lactoylglutathione + H2O <=> GSH + D-Lactate + H+ in the cytosol. Glyoxalase Ii (EC 3.1.2.6), encoded by roc:HF520_14930 or cno:NT01CX_1846 or ckl:CKL_3322 or cdc:CD196_2584 or haxi:HAALTHF_35130n or ctyk:CTK_C14370 or hals:D7D81_11320 or cck:Ccar_10345 or asul:DFR86_10350 or mett:CIT01_07950 or aaq:AOC05_04190.
- (R)-S-Lactoylglutathione <=> 2-Oxopropanal + GSH in the cytosol. (R)-S-Lactoylglutathione methylglyoxal-lyase (isomerizing) (EC 4.4.1.5), encoded by blon:BLIJ_0295 or pdc:CDIF630_03933 or cdf:CD630_11340 or pdu:PDUR_27595 or efc:EFAU004_01644.
- NAD + D-Lactate <=> NADH + Pyruvate + H+ in the cytosol. D-Lactate Dehydrogenase (EC 1.1.1.28), encoded by cdf:CD630_03940.
- NTP + Pyruvate <=> Phosphoenolpyruvate + NDP + H+ in the cytosol. NTP:pyruvate O2-phosphotransferase (EC 2.7.1.40), encoded by cdc:CD196_3170.
- CoA + Pyruvate <=> Acetyl-CoA + Formate in the cytosol. Pyruvate Formate Lyase (EC 2.3.1.54), encoded by cazo:G3A45_10220 or pca:Pcar_1397 or ctae:BGI42_07810 or cdc:CD196_0706.
- H2O + ATP + Pyruvate => Phosphate + AMP + Phosphoenolpyruvate + 3 H+ in the cytosol. ATP:pyruvate, water phosphotransferase (EC 2.7.9.2), encoded by bsu:BSU35190.
- NAD + L-Malate <=> NADH + CO2 + Pyruvate in the cytosol. 'malic' enzyme (EC 1.1.1.38, 1.1.1.39), encoded by cdc:CD196_0878.
- ATP + Phosphate + Pyruvate => PPi + AMP + Phosphoenolpyruvate + 2 H+ in the cytosol. Ppdk (EC 2.7.9.1), encoded by cdf:CD630_24100 or cdc:CD196_2254.
- L-Lactate <=> D-Lactate in the cytosol. Lactate Racemase (EC 5.1.2.1), encoded by cdf:CD630_11700.

Genes: roc:HF520_14930, cno:NT01CX_1846, ckl:CKL_3322, cdc:CD196_2584, haxi:HAALTHF_35130n, ctyk:CTK_C14370, hals:D7D81_11320, cck:Ccar_10345, asul:DFR86_10350, mett:CIT01_07950, aaq:AOC05_04190, blon:BLIJ_0295, pdc:CDIF630_03933, cdf:CD630_11340, pdu:PDUR_27595, efc:EFAU004_01644, cdf:CD630_03940, cdc:CD196_3170, cazo:G3A45_10220, pca:Pcar_1397, ctae:BGI42_07810, cdc:CD196_0706, bsu:BSU35190, cdc:CD196_0878, cdf:CD630_24100, cdc:CD196_2254, cdf:CD630_11700

Subsystem: Pyruvate metabolism